A KEGG organism pathway
Organism: Corynebacterium striatum (Prokaryotes > Bacteria > Actinomycetota > Corynebacterium)
Projected from a reference pathway through KEGG orthologs, so not all of it need apply to this organism.

Reaction sequence 1
(1) D-Fructose 6-phosphate => D-Glucosamine 6-phosphate. L-Glutamine + D-Fructose 6-phosphate <=> L-Glutamate + D-Glucosamine 6-phosphate (R00768, EC 2.6.1.16). Catalysed by glutamine---fructose-6-phosphate transaminase (isomerizing): CBE89_11390.
(2) D-Glucosamine 6-phosphate => alpha-D-Glucosamine 1-phosphate. alpha-D-Glucosamine 1-phosphate <=> D-Glucosamine 6-phosphate (R02060, EC 5.4.2.10). Catalysed by phosphoglucosamine mutase: CBE89_11415.
(3) alpha-D-Glucosamine 1-phosphate => N-Acetyl-alpha-D-glucosamine 1-phosphate. Acetyl-CoA + alpha-D-Glucosamine 1-phosphate <=> CoA + N-Acetyl-alpha-D-glucosamine 1-phosphate (R05332, EC 2.3.1.157). Catalysed by bifunctional UDP-N-acetylglucosamine pyrophosphorylase / glucosamine-1-phosphate N-acetyltransferase: CBE89_09085.
(4) N-Acetyl-alpha-D-glucosamine 1-phosphate => UDP-N-acetyl-alpha-D-glucosamine. UTP + N-Acetyl-alpha-D-glucosamine 1-phosphate <=> Diphosphate + UDP-N-acetyl-alpha-D-glucosamine (R00416, EC 2.7.7.23). Catalysed by bifunctional UDP-N-acetylglucosamine pyrophosphorylase / glucosamine-1-phosphate N-acetyltransferase: CBE89_09085.
(5) UDP-N-acetyl-alpha-D-glucosamine => UDP-N-acetyl-3-(1-carboxyvinyl)-D-glucosamine. Phosphoenolpyruvate + UDP-N-acetyl-alpha-D-glucosamine <=> UDP-N-acetyl-3-(1-carboxyvinyl)-D-glucosamine + Orthophosphate (R00660, EC 2.5.1.7). Catalysed by UDP-N-acetylglucosamine 1-carboxyvinyltransferase: CBE89_03240.
(6) UDP-N-acetyl-3-(1-carboxyvinyl)-D-glucosamine => UDP-N-acetylmuramate. UDP-N-acetylmuramate + NAD+ <=> UDP-N-acetyl-3-(1-carboxyvinyl)-D-glucosamine + NADH + H+ (R03191, EC 1.3.1.98). Catalysed by UDP-N-acetylmuramate dehydrogenase: CBE89_12395. Alternatively: UDP-N-acetylmuramate + NADP+ <=> UDP-N-acetyl-3-(1-carboxyvinyl)-D-glucosamine + NADPH + H+ (R03192, EC 1.3.1.98). Catalysed by UDP-N-acetylmuramate dehydrogenase: CBE89_12395.

Reaction sequence 2
(1) alpha-D-Glucose => alpha-D-Glucose 6-phosphate. ATP + alpha-D-Glucose <=> ADP + alpha-D-Glucose 6-phosphate (R01786, EC 2.7.1.2). Catalysed by glucokinase: CBE89_04990. Alternatively: Polyphosphate + alpha-D-Glucose <=> Polyphosphate + alpha-D-Glucose 6-phosphate (R02189, EC 2.7.1.63). Catalysed by polyphosphate glucokinase: CBE89_06305.
(2) alpha-D-Glucose 6-phosphate => D-Glucose 1-phosphate. D-Glucose 1-phosphate <=> alpha-D-Glucose 6-phosphate (R00959, EC 5.4.2.2). Catalysed by phosphoglucomutase: CBE89_03285.
(3) D-Glucose 1-phosphate => UDP-glucose. UTP + D-Glucose 1-phosphate <=> Diphosphate + UDP-glucose (R00289, EC 2.7.7.9). Catalysed by UTP--glucose-1-phosphate uridylyltransferase: CBE89_09350.

Reaction sequence 3
(1) D-Glucose 1-phosphate => dTDP-glucose. dTTP + D-Glucose 1-phosphate <=> Diphosphate + dTDP-glucose (R02328, EC 2.7.7.24). Catalysed by glucose-1-phosphate thymidylyltransferase: CBE89_12490.
(2) dTDP-glucose => dTDP-4-oxo-6-deoxy-D-glucose. dTDP-glucose <=> dTDP-4-oxo-6-deoxy-D-glucose + H2O (R06513, EC 4.2.1.46). Catalysed by dTDP-glucose 4,6-dehydratase: CBE89_12480.
(3) dTDP-4-oxo-6-deoxy-D-glucose <=> dTDP-4-dehydro-beta-L-rhamnose (R06514, EC 5.1.3.13). Catalysed by dTDP-4-dehydrorhamnose 3,5-epimerase/reductase: CBE89_12485.
(4) dTDP-4-dehydro-beta-L-rhamnose => dTDP-L-rhamnose. dTDP-L-rhamnose + NADP+ <=> dTDP-4-dehydro-beta-L-rhamnose + NADPH + H+ (R02777, EC 1.1.1.133). Catalysed by dTDP-4-dehydrorhamnose 3,5-epimerase/reductase: CBE89_12485.

Reaction sequence 4
(1) D-Fructose 6-phosphate <=> D-Mannose 6-phosphate. D-Mannose 6-phosphate <=> D-Fructose 6-phosphate (R00772, EC 5.3.1.8). Catalysed by mannose-6-phosphate isomerase: CBE89_10195.
(2) D-Mannose 6-phosphate <=> D-Mannose 1-phosphate (R01818, EC 5.4.2.8). Catalysed by phosphomannomutase: CBE89_10235.
(3) D-Mannose 1-phosphate => GDP-mannose. GTP + D-Mannose 1-phosphate <=> Diphosphate + GDP-mannose (R00885, EC 2.7.7.13). Catalysed by mannose-1-phosphate guanylyltransferase: CBE89_10255.

Reaction sequence 5
(1) alpha-D-Galactose => alpha-D-Galactose 1-phosphate. ATP + alpha-D-Galactose <=> ADP + alpha-D-Galactose 1-phosphate (R01092, EC 2.7.1.6). Catalysed by galactokinase: CBE89_04730, CBE89_10645.
(2) alpha-D-Galactose 1-phosphate => UDP-alpha-D-galactose. UDP-glucose + alpha-D-Galactose 1-phosphate <=> D-Glucose 1-phosphate + UDP-alpha-D-galactose (R00955, EC 2.7.7.12). Catalysed by UDPglucose--hexose-1-phosphate uridylyltransferase: CBE89_10650.

Reaction sequence 6
(1) UDP-N-acetyl-alpha-D-glucosamine <=> UDP-N-acetyl-D-mannosamine (R00420, EC 5.1.3.14). Catalysed by UDP-N-acetylglucosamine 2-epimerase (non-hydrolysing): CBE89_04445.
(2) UDP-N-acetyl-D-mannosamine => UDP-N-acetyl-D-mannosaminouronate. UDP-N-acetyl-D-mannosamine + 2 NAD+ + H2O <=> UDP-N-acetyl-D-mannosaminouronate + 2 NADH + 2 H+ (R03317, EC 1.1.1.336). Catalysed by UDP-N-acetyl-D-mannosaminuronic acid dehydrogenase: CBE89_04505.

Reaction sequence 7
(1) UDP-glucose <=> UDP-alpha-D-galactose (R00291, EC 5.1.3.2). Catalysed by UDP-glucose 4-epimerase: CBE89_06085.
(2) UDP-alpha-D-galactose <=> UDP-alpha-D-galactofuranose (R00505, EC 5.4.99.9). Catalysed by UDP-galactopyranose mutase: CBE89_02065.

Further reactions
- UDP-glucose => UDP-glucuronate. UDP-glucose + H2O + 2 NAD+ <=> UDP-glucuronate + 2 NADH + 2 H+ (R00286, EC 1.1.1.22). Catalysed by UDPglucose 6-dehydrogenase: CBE89_02265.
- D-Glucose 1-phosphate => ADP-glucose. ATP + D-Glucose 1-phosphate <=> Diphosphate + ADP-glucose (R00948, EC 2.7.7.27). Catalysed by glucose-1-phosphate adenylyltransferase: CBE89_08585.
- alpha-D-Glucose 6-phosphate <=> D-Fructose 6-phosphate (R13199, EC 5.3.1.9). Catalysed by glucose-6-phosphate isomerase: CBE89_09520.
- UDP-glucose => UDP-6-sulfoquinovose. UDP-glucose + Sulfite <=> UDP-6-sulfoquinovose + H2O (R05775, EC 3.13.1.1). Catalysed by UDP-sulfoquinovose synthase: CBE89_09210.
- UDP-L-arabinose <=> UDP-L-arabinofuranose (R09009, EC 5.4.99.9). Catalysed by UDP-galactopyranose mutase: CBE89_02065.
- D-Fructose => D-Fructose 6-phosphate. ATP + D-Fructose <=> ADP + D-Fructose 6-phosphate (R00760, EC 2.7.1.4). Catalysed by fructokinase: CBE89_11615.

The pathway described above: Biosynthesis of nucleotide sugars - Corynebacterium striatum
KEGG pathway cstr01250
Class: Pathway map

Modules complete in this genome
- UDP-Glc biosynthesis, Glc => UDP-Glc (M00549)
- UDP-Gal biosynthesis, Gal => UDP-Gal (M00554)
- dTDP-L-Rha biosynthesis, Glc-1P => dTDP-L-Rha (M00793)
- UDP-GlcNAc biosynthesis, prokaryotes, Fru-6P => UDP-GlcNAc (M00909)
- UDP-MurNAc biosynthesis, Fru-6P => UDP-MurNAc (M00995)
- UDP-ManNAcA biosynthesis, UDP-GlcNAc => UDP-ManNAcA (M01014)
- UDP-Galf biosynthesis, UDP-Glc => UDP-Galf (M01004)
- GDP-Man biosynthesis, Fru-6P => GDP-Man (M01000)
